One subsystem of AGORA2 Bacteroides fragilis CL07T12C05, a genome-scale metabolic model of Bacteroides fragilis CL07T12C05, version 2.01: 32 reactions and 55 genes.

- 8 Water + starch, structure 1 (1,6-{7[1,4-Glc], 4[1,4-Glc]}) -> 8 D-glucose + starch, structure 2 (1,6-{2[1,4-Glc], [1,4-Glc]}) in the periplasm. Alpha-Amylase, Extracellular (Strch1 -> Strch2), periplasmatic, no gene assigned.
- Water + starch, structure 2 (1,6-{2[1,4-Glc], [1,4-Glc]}) -> D-glucose + Maltose in the periplasm. Oligo-1, 6-Glucosidase (Strch2 ->Strch3), Extracellular, periplasmatic, no gene assigned.
- glycogen, structure 2 (glycogenin-1,6-{7[1,4-Glc], 4[1,4-Glc]}) + 8 Water -> 8 D-glucose + glycogen, structure 4 (glycogenin-1,6-{2[1,4-Glc], [1,4-Glc]}) in the periplasm. Alpha-Amylase, Extracellular (Glygn2 -> Glygn4), periplasmatic, no gene assigned.
- glycogen, structure 4 (glycogenin-1,6-{2[1,4-Glc], [1,4-Glc]}) + Water -> D-glucose + glycogen, structure 5 (glycogenin-2[1,4-Glc]) in the periplasm. Oligo-1, 6-Glucosidase (Glygn4 -> Glygn5), Extracellular, periplasmatic, no gene assigned.
- glycogen, structure 5 (glycogenin-2[1,4-Glc]) + Water -> Tyr-194 of apo-glycogenin protein (primer for glycogen synthesis) + Maltose in the periplasm. Glucoamylase, Extracellular (Glygn5 -> Malt), periplasmatic, no gene assigned.
- Amylopectin, 900 repeat units + 299 Water -> 300 maltotriose in the periplasm. Amylopectin hydrolysis, periplasmatic, no gene assigned.
- amylose (n=300 repeat units, alpha-1,4-glc) + 199 Water -> 100 D-glucose + 100 Maltose in the periplasm. amylose hydrolysis by alpha-1,4-amylase, periplasmatic, no gene assigned.
- Celloheptaose + Water <-> Cellohexaose + D-glucose in the cytosol. 1,4-beta-D-Glucan glucohydrolase, encoded by WP_005796101.1 or WP_005796113.1 or HMPREF1056_RS17795 or HMPREF1056_RS17830.
- Cellohexaose + Water <-> Cellopentaose + D-glucose in the cytosol. 1,4-beta-D-Glucan glucohydrolase, encoded by HMPREF1056_RS17830 or WP_005796113.1 or HMPREF1056_RS17795 or WP_005796101.1.
- Cellopentaose + Water <-> Cellotetraose + D-glucose in the cytosol. 1,4-beta-D-Glucan glucohydrolase, encoded by WP_005796101.1 or HMPREF1056_RS17830 or WP_005796113.1 or HMPREF1056_RS17795.
- Cellotetraose + Water <-> Cellotriose + D-glucose in the cytosol. 1,4-beta-D-Glucan glucohydrolase, encoded by WP_005796113.1 or HMPREF1056_RS17795 or HMPREF1056_RS17830 or WP_005796101.1.
- Cellotriose + Water <-> cellobiose + D-glucose in the cytosol. Cellotriose glucohydrolase, encoded by HMPREF1056_RS17830 or WP_005796113.1 or HMPREF1056_RS17795 or WP_005796101.1.
- cellobiose + Water -> 2 D-glucose in the cytosol. 1,4-beta-D-Glucan glucohydrolase (EC 3.2.1.21), encoded by (HMPREF1056_RS20090 or HMPREF1056_RS17385 or WP_005796713.1 or HMPREF1056_RS17820 or WP_005796009.1 or HMPREF1056_RS04500 or WP_008769468.1 or HMPREF1056_RS04475 or HMPREF1056_RS06105 or HMPREF1056_RS17860) or (WP_032535199.1 or WP_005794987.1 or HMPREF1056_RS13705) or (HMPREF1056_RS17795 or WP_005796113.1 or HMPREF1056_RS17830 or WP_005796101.1).
- 2 D-Glucose 1-phosphate + proton <-> Alpha-D-Glucose 1,6-bisphosphate + D-glucose in the cytosol. D Glucose 1 phosphate D glucose 1 phosphate 6 phosphotransferase, encoded by WP_005793314.1.
- Water + alpha-Methyl-D-glucoside <-> D-glucose + methanol in the cytosol. beta-glucosidase (methyl-alpha-D-glucoside) (EC 3.2.1.21), encoded by HMPREF1056_RS20090 or HMPREF1056_RS17385 or WP_005796713.1 or WP_008769468.1 or HMPREF1056_RS04475 or HMPREF1056_RS06105 or HMPREF1056_RS17860 or HMPREF1056_RS17820 or WP_005796009.1 or HMPREF1056_RS04500.
- Water + beta-Methylglucoside <-> D-glucose + methanol in the cytosol. beta-glucosidase (EC 3.2.1.21), encoded by WP_005796009.1 or HMPREF1056_RS17820 or HMPREF1056_RS04500 or HMPREF1056_RS06105 or HMPREF1056_RS04475 or WP_008769468.1 or HMPREF1056_RS17860 or HMPREF1056_RS17385 or HMPREF1056_RS20090 or WP_005796713.1.
- Maltose + hydrogenphosphate <-> beta D-Glucose 1-phosphate + D-glucose in the cytosol. Maltose phosphorylase (EC 2.4.1.8), encoded by ((HMPREF1056_RS03310 or WP_005798909.1) and HMPREF1056_RS03310) or WP_005788964.1.
- hydrogenphosphate + Trehalose <-> beta D-Glucose 1-phosphate + D-glucose in the cytosol. alpha,alpha-Trehalose:orthophosphate beta-D-glucosyltransferase (EC 2.4.1.64), encoded by HMPREF1056_RS03310 and (HMPREF1056_RS03310 or WP_005798909.1).
- 2 Sucrose <-> 1F-beta-D-Fructosylsucrose + D-glucose in the cytosol. Sucrose:sucrose 1F-beta-D-fructosyltransferase, encoded by WP_005797787.1 or HMPREF1056_RS07760.
- Dextrin + 5 Water -> 6 D-glucose in the cytosol. Maltodextrin glucosidase (dextrin) (EC 3.2.1.20), no gene assigned.
- Glycogen + hydrogenphosphate -> D-Glucose 1-phosphate in the cytosol. glycogen phosphorylase, encoded by HMPREF1056_RS08025.
- 3-Phospho-D-glyceroyl phosphate + D-Glucose 1-phosphate -> 3-Phospho-D-glycerate + Alpha-D-Glucose 1,6-bisphosphate in the cytosol. 3 phospho D glyceroyl phosphate alpha D glucose 1 phosphate 6 phosphotransferase, encoded by HMPREF1056_RS20560 or WP_005796816.1 or HMPREF1056_RS06840 or WP_005790668.1.
- CTP + D-Glucose 1-phosphate + proton <-> CDPglucose + Diphosphate in the cytosol. Glucose-1-phosphate cytidylyltransferase (EC 2.7.7.33), encoded by HMPREF1056_RS08690 or WP_005793444.1 or WP_005784921.1 or HMPREF1056_RS18040.
- Water + maltotriose -> D-glucose + Maltose in the cytosol. Maltodextrin Glucosidase (Maltotriose) (EC 3.2.1.20), no gene assigned.
- Maltose + maltotriose -> D-glucose + Maltotetraose in the cytosol. Amylomaltase (maltotriose) (EC 2.4.1.25), encoded by HMPREF1056_RS06065.
- Maltose + Maltotetraose -> D-glucose + maltopentaose in the cytosol. Amylomaltase (maltotetraose) (EC 2.4.1.25), encoded by HMPREF1056_RS06065.
- Maltose + maltopentaose -> D-glucose + Maltohexaose in the cytosol. Amylomaltase (maltopentaose) (EC 2.4.1.25), encoded by HMPREF1056_RS06065.
- Maltose + Maltohexaose -> D-glucose + maltoheptaose in the cytosol. Amylomaltase (maltohexaose) (EC 2.4.1.25), encoded by HMPREF1056_RS06065.
- Water + Maltose -> 2 D-glucose in the cytosol. Alpha-Glucosidase (EC 3.2.1.20), encoded by (WP_005795718.1 or WP_005791711.1 or WP_005797740.1 or WP_005795535.1 or HMPREF1056_RS15580 or HMPREF1056_RS19165 or HMPREF1056_RS07905 or HMPREF1056_RS00425) or (HMPREF1056_RS15895 or HMPREF1056_RS15480 or HMPREF1056_RS16400) or (WP_005796700.1 or WP_050552418.1 or HMPREF1056_RS20050).
- Acetyl-CoA + Maltose <-> Acetyl-maltose + Coenzyme A in the cytosol. maltose O-acetyltransferase (EC 2.3.1.79), encoded by WP_005797574.1 or HMPREF1056_RS00590 or WP_005791762.1 or HMPREF1056_RS12880.
- Trehalose <-> Maltose in the cytosol. maltose trehalose isomerase (EC 5.4.99.16), encoded by HMPREF1056_RS06210 or WP_005790883.1.
- Water + Trehalose -> 2 D-glucose in the cytosol. Alpha, Alpha-Trehalase (EC 3.2.1.28), encoded by HMPREF1056_RS13590 or WP_008769231.1.

Subsystem: Starch and sucrose metabolism